Glutamate metabolism in Propionibacterium avidum 44067
Subsystem of AGORA2 Propionibacterium avidum 44067, a genome-scale metabolic model of Propionibacterium avidum 44067, version 2.01. It holds 7 reactions and 11 genes.
Reactions are grouped by the subsystem they have in other AGORA2 strains.

reaction | equation | compartment | EC | gene rule | PMID
GLUR: glutamate racemase | D-Glutamate <-> L-glutamate | cytoplasm | 5.1.1.3 | 1170318.3.527.peg | -
GLNS: Glutamine Synthetase | ATP + L-glutamate + Ammonium -> ADP + L-glutamine + proton + hydrogenphosphate | cytoplasm | 6.3.1.2 | 1170318.3.1520_18.peg or 1170318.3.1528_18.peg | -
GLUOX: L-Glutamate:NADP+ oxidoreductase (transaminating) | 2 L-glutamate + Nicotinamide adenine dinucleotide phosphate <-> 2-Oxoglutarate + L-glutamine + proton + Nicotinamide adenine dinucleotide phosphate - reduced | cytoplasm | 1.4.1.13 | g.30858.CDS.1220 and g.30858.CDS.1522 | -
GLUDy: glutamate dehydrogenase (NADP) | L-glutamate + Water + Nicotinamide adenine dinucleotide phosphate <-> 2-Oxoglutarate + proton + Nicotinamide adenine dinucleotide phosphate - reduced + Ammonium | cytoplasm | 1.4.1.4 | 1170318.3.702_8.peg | -
GLUSx: glutamate synthase (NADH2) | 2-Oxoglutarate + L-glutamine + proton + Nicotinamide adenine dinucleotide - reduced -> 2 L-glutamate + Nicotinamide adenine dinucleotide | cytoplasm | 1.4.1.13 | 1170318.3.1083_2.peg or 1170318.3.1084_1.peg | -
GLUDxi: glutamate dehydrogenase (NAD) | L-glutamate + Water + Nicotinamide adenine dinucleotide -> 2-Oxoglutarate + proton + Nicotinamide adenine dinucleotide - reduced + Ammonium | cytoplasm | 1.4.1.4 | 1170318.3.915_7.peg | -
GLUSy: glutamate synthase (NADPH) | 2-Oxoglutarate + L-glutamine + proton + Nicotinamide adenine dinucleotide phosphate - reduced -> 2 L-glutamate + Nicotinamide adenine dinucleotide phosphate | cytoplasm | 1.4.1.13 | 1170318.3.peg.1083 or 1170318.3.peg.1084 | -